AGORA2 Staphylococcus aureus M0547: Arginine and proline metabolism
Organism: Staphylococcus aureus M0547
24 reactions and 25 genes.

- 5-Deoxyadenosine + H2O => 5-deoxyribose + Adenine in the cytosol. 5-deoxyadenosine nuclosidase, no gene assigned.
- N(2)-acetyl-L-ornithine + 2-Oxoglutarate <=> 2-acetamido-5-oxopentanoate + L-glutamate in the cytosol. acetylornithine transaminase (EC 2.6.1.11), encoded by 1158686.3.945_7.peg. MetaNetX MNXR30610.
- N(2)-acetyl-L-ornithine + L-glutamate <=> N-acetyl-L-glutamate(2-) + Ornithine in the cytosol. ornithine transacetylase (EC 2.3.1.35), encoded by 1158686.3.92_17.peg. MetaNetX MNXR32051.
- N-acetyl-L-glutamate(2-) + ATP => N-acetyl-L-gamma-glutamyl phosphate(3-) + ADP in the cytosol. acetylglutamate kinase (EC 2.7.2.8), encoded by 1158686.3.944_19_1.peg. MetaNetX MNXR382.
- 2-Oxoglutarate + Ornithine => L-Glutamate 5-semialdehyde + L-glutamate in the cytosol. ornithine transaminase (EC 2.6.1.13), encoded by U1U_RS08805. MetaNetX MNXR32050.
- S-Adenosyl-L-methionine + H+ => S-Adenosylmethioninamine + CO2 in the cytosol. Adenosylmethionine Decarboxylase (EC 4.1.1.50), no gene assigned. Rhea 15984; KEGG R00178; MetaNetX MNXR95455.
- Allophanate + H2O + 3 H+ => 2 CO2 + 2 Ammonium in the cytosol. allophanate hydrolase (EC 3.5.1.54), encoded by (U1U_RS11390 or U1U_RS16105) and (U1U_RS16100 or U1U_RS11395). MetaNetX MNXR81667.
- 4-Guanidinobutanamide + H2O => 4-Guanidinobutanoate + Ammonium in the cytosol. amidase (EC 3.5.1.4), encoded by U1U_RS04585. MetaNetX MNXR81677.
- H2O + 2-Phenylacetamide => Ammonium + phenylacetate in the cytosol. amidase (EC 3.5.1.4), encoded by U1U_RS04585. MetaNetX MNXR81678.
- Acetamide + H2O => Acetate + Ammonium in the cytosol. amidase (EC 3.5.1.4), encoded by U1U_RS04585. MetaNetX MNXR81680.
- Acrylamide + H2O => acrylate + Ammonium in the cytosol. amidase (EC 3.5.1.4), encoded by U1U_RS04585. MetaNetX MNXR81681.
- L-arginine + H2O => L-citrulline + Ammonium in the cytosol. Arginine deiminase (EC 3.5.3.6), encoded by U1U_RS07555. MetaNetX MNXR81722.
- L-arginine + H+ => agmatinium(2+) + CO2 in the cytosol. arginine decarboxylase (EC 4.1.1.19), encoded by U1U_RS10160. MetaNetX MNXR778.
- agmatinium(2+) + H2O => Putrescine + Urea in the cytosol. agmatinase (EC 3.5.3.11), no gene assigned. MetaNetX MNXR558.
- H2O + 2 H+ + Urea => CO2 + 2 Ammonium in the cytosol. urease (EC 3.5.1.5), encoded by (U1U_RS05850 and U1U_RS05855 and U1U_RS05845) or (U1U_RS05875 and U1U_RS05865 and U1U_RS05860 and U1U_RS05870). MetaNetX MNXR84402.
- ATP + CO2 + Ammonium <=> ADP + Carbamoyl phosphate + 2 H+ in the cytosol. Carbamate kinase (EC 2.7.2.2), encoded by U1U_RS13605 or U1U_RS07540. MetaNetX MNXR81878.
- 2-Oxoglutarate + erythro-4-hydroxy-L-glutamate(1-) => 4-hydroxy-2-oxoglutarate(2-) + L-glutamate in the cytosol. L-Erythro-4-Hydroxyglutamate:2-Oxoglutarate Aminotransferase (EC 2.6.1.1), encoded by U1U_RS04230. MetaNetX MNXR33771.
- 5-Methylthioadenosine + H2O => 5-Methylthio-D-ribose + Adenine in the cytosol. methylthioadenosine nucleosidase (EC 3.2.2.16), encoded by U1U_RS16050 and U1U_RS16050. MetaNetX MNXR3638.
- L-arginine + H+ + NADPH + O2 => H2O + NADP+ + N-(omega)-Hydroxyarginine in the cytosol. Nitric Oxide Synthase (Intermediate Forming) (EC 1.14.13.39), encoded by U1U_RS17750. MetaNetX MNXR102006.
- NADPH + 2 N-(omega)-Hydroxyarginine + 2 O2 => 2 L-citrulline + 2 H2O + H+ + NADP+ + 2 Nitric oxide in the cytosol. N-(omega)-Hydroxyarginine,NADPH:oxygen oxidoreductase (nitric-oxide-forming) (EC 1.14.13.165), encoded by U1U_RS17750. MetaNetX MNXR79457.
- NADP+ + L-proline <=> 1-Pyrroline-5-carboxylate + 2 H+ + NADPH in the cytosol. L-ProlineNADP+ 5-oxidoreductase (EC 1.5.1.2), encoded by U1U_RS15585. MetaNetX MNXR7299.
- NAD+ + L-proline => 1-Pyrroline-5-carboxylate + 2 H+ + NADH in the cytosol. L-ProlineNAD+ 5-Oxidoreductase (EC 1.5.1.2, 1.5.99.8), encoded by U1U_RS15585. Rhea 14108; KEGG R01248; MetaNetX MNXR102303.
- FAD + L-proline => 1-Pyrroline-5-carboxylate + FADH2 + H+ in the cytosol. Proline Dehydrogenase (EC 1.5.-.-, 1.5.99.8), encoded by U1U_RS16820. KEGG R10507; MetaNetX MNXR103187.
- trans-4-hydroxy-L-proline + FAD <=> L-1-Pyrroline-3-hydroxy-5-carboxylate + FADH2 + H+ in the cytosol. Proline dehydrogenase (trans-4-Hydroxy-L-proline) (EC 1.5.99.8), encoded by U1U_RS16820. MetaNetX MNXR85051.